A KEGG organism pathway
Organism: Pantoea sp. MT58 (Prokaryotes > Bacteria > Enterobacteria > Pantoea)
Derived from the reference map by orthology, which does not show that the pathway is active here.
Only part of this genome's gene assignments is listed here.

[Reaction sequence 1 (genes listed for only part of it)]
1) Lycopene <=> gamma-Carotene (R05341, EC 5.5.1.19). Catalysed by lycopene beta-cyclase: crtY (IAI47_20660).
2) gamma-Carotene <=> beta-Carotene (R03824, EC 5.5.1.19). Catalysed by lycopene beta-cyclase: crtY.
3) beta-Carotene => beta-Cryptoxanthin. Reaction R07558.
4) beta-Cryptoxanthin => Zeaxanthin. Reaction R07559.

[Further reactions]
- delta-Carotene <=> alpha-Carotene (R06962, EC 5.5.1.19). Catalysed by lycopene beta-cyclase: crtY.
- all-trans-Neurosporene <=> beta-Zeacarotene (R04801, EC 5.5.1.19). Catalysed by lycopene beta-cyclase: crtY.
- beta-Zeacarotene <=> 7,8-Dihydro-beta-carotene (R07856, EC 5.5.1.19). Catalysed by lycopene beta-cyclase: crtY.

Name of this pathway: Carotenoid biosynthesis - Pantoea sp. MT58
KEGG pathway pamt00906
Class: Metabolism > Metabolism of terpenoids and polyketides

[Modules complete in this genome]
- Zeaxanthin biosynthesis, lycopene => beta-carotene => zeaxanthin (M01045)
